CP024478 (sDiegoMart/coralme): genome-scale metabolic model of an organism or community that the file does not name
File CP024478.mat in the GitHub repository sDiegoMart/coralme.

The model has 1719 reactions, 1648 metabolites and 968 genes. Metabolites by compartment: cytosol 1087, periplasm 286, extracellular space 275.
The model file names no subsystems; reactions are grouped by the subsystem or pathway that their identifiers have in BiGG, VMH, KEGG or MetaCyc, so a group may be only a fragment of its pathway.

Subsystems (reactions, genes):
- Exchange and demand reactions: 243, 0
- Transport, Inner Membrane: 147, 122
- Cofactor and Prosthetic Group Biosynthesis: 127, 116
- Glycerophospholipid metabolism: 117, 17
- Transport, Outer Membrane Porin: 114, 6
- Cell Envelope Biosynthesis: 106, 36
- Reactions with no subsystem: 106, 99
- Nucleotide Salvage Pathway: 66, 41
- Inorganic Ion Transport and Metabolism: 45, 57
- Transport: 41, 49
- Membrane Lipid Metabolism: 40, 19
- Arginine and proline metabolism: 37, 40
- Alternate Carbon Metabolism: 35, 40
- Transport, Outer Membrane: 32, 12
- PHAs Metabolism: 28, 2
- Murein Recycling: 22, 15
- Purine and Pyrimidine Biosynthesis: 21, 20
- Tyrosine, Tryptophan, and Phenylalanine Metabolism: 19, 21
- Valine, leucine, and isoleucine metabolism: 17, 12
- Oxidative Phosphorylation: 16, 44
- Histidine metabolism: 15, 18
- Threonine and Lysine Metabolism: 15, 15
- Lipopolysaccharide Biosynthesis / Recycling: 14, 16
- Glycolysis / Gluconeogenesis: 14, 15
- Aromatic Compounds Degradation, B Ketoadipate pathway: 12, 17
- Murein Biosynthesis: 12, 9
- Lysine metabolism: 11, 8
- Nitrogen metabolism: 11, 13
- Methionine Metabolism: 11, 13
- Cysteine Metabolism: 10, 15
- Pentose phosphate pathway: 10, 10
- Alanine and Aspartate Metabolism: 9, 12
- Folate Metabolism: 9, 15
- Valine, leucine and isoleucine degradation: 9, 7
- Cofactor and Prosthetic Group Biosynthesis, Queuosine biosynthesis: 9, 3
- Glycine and Serine Metabolism: 8, 12
- Citric Acid Cycle: 7, 10
- Iron uptake and metabolism: 7, 8
- Glutamate metabolism: 7, 7
- tRNA charging: 7, 8
- Tyrosine metabolism: 6, 5
- Anaplerotic Reactions: 6, 5
- Porphyrin and chlorophyll metabolism: 6, 6
- Pyruvate metabolism: 5, 7
- Aromatic Acid Breakdown: 3, 2
- Propanoate metabolism: 3, 4
- Alternate Carbon and Nitrogen source, Amines and Polyamines Metabolism: 3, 7
- Butanoate metabolism: 3, 4
- 4 hydroxyphenylacetate catabolism: 3, 3
- Aromatic Compound degradation: 3, 2
- Pyrimidine catabolism: 3, 4
- Fatty acid activation: 3, 4
- Central Metabolism: 3, 4
- TCA cycle: 3, 5
- Vitamins and Cofactor Biosynthesis: 3, 4
- Cofactor and Prosthetic Group Biosynthesis, Porphyrin and Chlorophyll Metabolism: 3, 3
- Ubiquinone and other terpenoid-quinone biosynthesis: 3, 2
- Cysteine and methionine metabolism: 3, 2
- Glyoxylate Metabolism: 3, 3
- Cofactor and Prosthetic Group Biosynthesis, FeS clusters metabolism: 3, 5
- Alternate Carbon and Nitrogen source, Nucleotide Metabolism: 3, 3
- Sulfur metabolism: 2, 3
- Folate biosynthesis: 2, 2
- Riboflavin metabolism: 2, 2
- NAD Metabolism: 2, 3
- Biomass and maintenance functions: 2, 1
- Respiration: 2, 2
- Cofactor and Prosthetic Group Metabolism: 2, 8
- Cofactor biosynthesis: Vitamin B12: 2, 1
- aminophosphonate metabolism: 2, 2
- IMP Biosynthesis: 1, 2
- beta-Alanine metabolism: 1, 1
- Glycine, serine and threonine metabolism: 1, 1
- Nucleotide Metabolism: 1, 1
- Pyrimidine metabolism: 1, 1
- Fatty Acid Degradation: 1, 4
- Glycerolipid metabolism: 1, 2
- Methylglyoxal Metabolism: 1, 1
- Glutathione metabolism: 1, 3
- Terpenoid backbone biosynthesis: 1, 1
- Fatty acid synthesis: 1, 4
- Nitrite metabolism: 1, 1
- Amino Acid Metabolism: 1, 1
- Gluconeogenesis: 1, 1
- Vitamin B6 metabolism: 1, 1
- Pyridoxine Metabolism: 1, 1
- Nucleotides: 1, 2
- Glycine, serine, alanine, and threonine metabolism: 1, 1
- Transport, ABC system: 1, 5
- Benzoate degradation: 1, 1
- superoxide radicals degradation: 1, 1
- Sulfite metabolism: 1, 3
- Alginate biosynthesis: 1, 1
- ROS Detoxification: 1, 1
- Inositol Metabolism: 1, 1
- Vitamin B12 and protoheme metabolism: 1, 1
- ubiquinol-9 biosynthesis (prokaryotic): 1, 2
- Synthesis and degradation of ketone bodies: 1, 1
- Alternate Carbon, Butanediol Metabolism: 1, 4
- Selenocompound metabolism: 1, 1
- Energy Production and Conversion: 1, 1
- Transport, periplasmatic: 1, 0
- Nicotinate and nicotinamide metabolism: 1, 1
- Biotin metabolism: 1, 1
- Cell Envelope Biosynthesis, Lipid A Biosynthesis: 1, 2
- Heavy Metal Tolerance: 1, 1
- Aromatic Compounds Degradation, Homogentisate pathway: 1, 2
- Starch and sucrose metabolism: 1, 1
- Redox Metabolism: 1, 1
- Vitamins & Cofactor Biosynthesis: 1, 1
- Aromatic Compounds Degradation, Toluene Pathway: 1, 2

Biomass reaction Changed stoichiometry from original (RNA, Glycogen, Formula Wts), scaled: 70.4959 ATP + 0.188682 L-Glutamate + 66.0235 H2O + 0.000197197 Coenzyme A + 0.0440332 Phosphatidylethanolamine (dihexadecanoyl, n-C16:0) + 0.0186792 Phosphatidylethanolamine (dihexadec-9enoyl, n-C16:1) + 0.00190522 Phosphatidylethanolamine (dioctadecanoyl, n-C18:0) + 0.0627923 Phosphatidylethanolamine (dioctadec-11-enoyl, n-C18:1) + 0.011562 Phosphatidylglycerol (dihexadecanoyl, n-C16:0) + 0.00349713 Phosphatidylglycerol (dihexadec-9-enoyl, n-C16:1) + 0.000388243 Phosphatidylglycerol (dioctadecanoyl, n-C18:0) + 0.0106414 Phosphatidylglycerol (dioctadec-11-enoyl, n-C18:1) + 0.161058 GTP + 0.54511 L-Leucine + 0.23376 L-Aspartate + 0.511459 L-Alanine + 0.266984 L-Glutamine + 0.0442179 L-Cysteine + 0.243866 L-Serine + 0.185158 L-Threonine + 0.095543 L-Histidine + 0.000262925 Thiamine diphosphate + 0.161116 CTP + 0.0127329 DATP + 0.0250501 DGTP + 0.0760532 Putrescine + 0.367824 Glycine + 0.0904991 L-Methionine + 0.116304 L-Asparagine + 0.334718 L-Arginine + 0.22318 L-Proline + 0.12681 L-Lysine + 0.155476 L-Phenylalanine + 0.183382 L-Isoleucine + 0.0818728 UTP + 0.0250501 DCTP + 0.000262925 5,10-Methylenetetrahydrofolate + 0.0127329 DTTP + 0.0656049 L-Tryptophan + 0.300757 L-Valine + 0.111113 L-Tyrosine + 0.181524 Glycogen + 0.000262925 Ubiquinol-9 + 0.0629017 peptido_pa + 0.00125238 pe170cyc + 0.00278455 pe190cyc + 0.000729427 pg170cyc + 0.00145885 pg190cyc + 0.000494264 clpn170cyc + 0.000900876 clpn190cyc + 0.000262925 [2Fe-2S] iron-sulfur cluster + 0.0218083 Pseudomonas aeruginosa LPS core + KDO2-lipidA + 0.00723622 Cardiolipin (tetrahexadecanoyl, n-C16:0) + 0.00383481 Cardiolipin (tetrahexadec-9-enoyl, n-C16:1) + 0.000348176 Cardiolipin (tetraoctadecanoyl, n-C18:0) + 0.0109469 Cardiolipin (tetraoctadec-11-enoyl, n-C18:1) => 70.4139 ADP + 70.4139 Phosphate + 70.4139 H+ + 0.561556 Diphosphate

Biomass reaction Changed stoichiometry from original (RNA, Glycogen, Formula Wts), scaled: 70.4959 ATP + 0.188682 L-Glutamate + 66.0235 H2O + 0.000197197 Coenzyme A + 0.044065 Phosphatidylethanolamine (dihexadecanoyl, n-C16:0) + 0.0186926 Phosphatidylethanolamine (dihexadec-9enoyl, n-C16:1) + 0.0019066 Phosphatidylethanolamine (dioctadecanoyl, n-C18:0) + 0.0628377 Phosphatidylethanolamine (dioctadec-11-enoyl, n-C18:1) + 0.0115703 Phosphatidylglycerol (dihexadecanoyl, n-C16:0) + 0.00349966 Phosphatidylglycerol (dihexadec-9-enoyl, n-C16:1) + 0.000388524 Phosphatidylglycerol (dioctadecanoyl, n-C18:0) + 0.0106491 Phosphatidylglycerol (dioctadec-11-enoyl, n-C18:1) + 0.161058 GTP + 0.54511 L-Leucine + 0.23376 L-Aspartate + 0.511459 L-Alanine + 0.266984 L-Glutamine + 0.0442179 L-Cysteine + 0.243866 L-Serine + 0.185158 L-Threonine + 0.095543 L-Histidine + 0.161116 CTP + 0.0127329 DATP + 0.0250501 DGTP + 0.0760532 Putrescine + 0.367824 Glycine + 0.0904991 L-Methionine + 0.116304 L-Asparagine + 0.334718 L-Arginine + 0.22318 L-Proline + 0.12681 L-Lysine + 0.155476 L-Phenylalanine + 0.183382 L-Isoleucine + 0.0818728 UTP + 0.0250501 DCTP + 0.000262925 5,10-Methylenetetrahydrofolate + 0.0127329 DTTP + 0.0656049 L-Tryptophan + 0.300757 L-Valine + 0.111113 L-Tyrosine + 0.181524 Glycogen + 0.000262925 Ubiquinol-9 + 0.0629017 peptido_pa + 0.00125329 pe170cyc + 0.00278656 pe190cyc + 0.000729953 pg170cyc + 0.00145991 pg190cyc + 0.000494621 clpn170cyc + 0.000901526 clpn190cyc + 0.000262925 [2Fe-2S] iron-sulfur cluster + 0.0218083 Pseudomonas aeruginosa LPS core + KDO2-lipidA + 0.00724145 Cardiolipin (tetrahexadecanoyl, n-C16:0) + 0.00383758 Cardiolipin (tetrahexadec-9-enoyl, n-C16:1) + 0.000348428 Cardiolipin (tetraoctadecanoyl, n-C18:0) + 0.0109548 Cardiolipin (tetraoctadec-11-enoyl, n-C18:1) => 70.4139 ADP + 70.4139 Phosphate + 70.4139 H+ + 0.561556 Diphosphate